A KEGG organism pathway
Organism: Staphylococcus aureus subsp. aureus ECT-R 2 (MSSA) (Prokaryotes > Bacteria > Bacilli > Staphylococcus)
Genes are placed on KEGG's reference pathway by orthology. The organism may not use every step.

Reaction sequence 1
Step 1: L-Aspartate => 4-Phospho-L-aspartate. ATP + L-Aspartate <=> ADP + 4-Phospho-L-aspartate (R00480, EC 2.7.2.4). Catalysed by aspartate kinase: ECTR2_1186, ECTR2_1250.
Step 2: 4-Phospho-L-aspartate => L-Aspartate 4-semialdehyde. L-Aspartate 4-semialdehyde + Orthophosphate + NADP+ <=> 4-Phospho-L-aspartate + NADPH + H+ (R02291, EC 1.2.1.11). Catalysed by aspartate-semialdehyde dehydrogenase: asd (ECTR2_1251).
Step 3: L-Aspartate 4-semialdehyde <=> L-Homoserine. L-Homoserine + NAD+ <=> L-Aspartate 4-semialdehyde + NADH + H+ (R01773, EC 1.1.1.3). Catalysed by homoserine dehydrogenase: ECTR2_1187. Alternatively: L-Homoserine + NADP+ <=> L-Aspartate 4-semialdehyde + NADPH + H+ (R01775, EC 1.1.1.3). Catalysed by homoserine dehydrogenase: ECTR2_1187.
Step 4: L-Homoserine => O-Phospho-L-homoserine. ATP + L-Homoserine <=> ADP + O-Phospho-L-homoserine (R01771, EC 2.7.1.39). Catalysed by homoserine kinase: thrB (ECTR2_1189).
Step 5: O-Phospho-L-homoserine => L-Threonine. O-Phospho-L-homoserine + H2O <=> L-Threonine + Orthophosphate (R01466, EC 4.2.3.1). Catalysed by threonine synthase: thrC (ECTR2_1188).

Reaction sequence 2
Step 1: Choline => Betaine aldehyde. Choline + Acceptor <=> Betaine aldehyde + Reduced acceptor (R01025, EC 1.1.99.1). Catalysed by choline dehydrogenase: betA (ECTR2_2465).
Step 2: Betaine aldehyde => Betaine. Betaine aldehyde + NAD+ + H2O <=> Betaine + NADH + 2 H+ (R02565, EC 1.2.1.8). Catalysed by betaine-aldehyde dehydrogenase: betB (ECTR2_2466). Alternatively: Betaine aldehyde + NADP+ + H2O <=> Betaine + NADPH + 2 H+ (R02566, EC 1.2.1.8). Catalysed by betaine-aldehyde dehydrogenase: betB.

Reaction sequence 3
Step 1: Glycine + Lipoylprotein <=> [Protein]-S8-aminomethyldihydrolipoyllysine + CO2 (R03425, EC 1.4.4.2). Catalysed by glycine cleavage system P protein (glycine dehydrogenase) subunit 1: ECTR2_1387; glycine cleavage system P protein (glycine dehydrogenase) subunit 2: ECTR2_1386.
Step 2: [Protein]-S8-aminomethyldihydrolipoyllysine + Tetrahydrofolate <=> Dihydrolipoylprotein + 5,10-Methylenetetrahydrofolate + Ammonia (R04125, EC 2.1.2.10). Catalysed by glycine cleavage system T protein (aminomethyltransferase): gcvT (ECTR2_1388).
Step 3: Dihydrolipoylprotein => Lipoylprotein. Dihydrolipoylprotein + NAD+ <=> Lipoylprotein + NADH + H+ (R03815, EC 1.8.1.4). Catalysed by dihydrolipoyl dehydrogenase: lpdA (ECTR2_1370), lpdA (ECTR2_951).
Step 4: From the substrate of step 2: Glycine + Tetrahydrofolate => Ammonia + 5,10-Methylenetetrahydrofolate. Glycine + Tetrahydrofolate + NAD+ <=> 5,10-Methylenetetrahydrofolate + Ammonia + CO2 + NADH + H+ (R01221, EC 1.4.1.27). Catalysed by glycine cleavage system P protein (glycine dehydrogenase) subunit 1: ECTR2_1387; glycine cleavage system P protein (glycine dehydrogenase) subunit 2: ECTR2_1386; dihydrolipoyl dehydrogenase: lpdA; glycine cleavage system T protein (aminomethyltransferase): gcvT; glycine cleavage system H protein: gcvH (ECTR2_759).

Further reactions
  Glycine <=> L-Serine. 5,10-Methylenetetrahydrofolate + Glycine + H2O <=> Tetrahydrofolate + L-Serine (R00945, EC 2.1.2.1). Catalysed by glycine hydroxymethyltransferase: ECTR2_1969.
  L-Serine => Pyruvate. L-Serine <=> Pyruvate + Ammonia (R00220, EC 4.3.1.17, 4.3.1.19). Catalysed by L-serine dehydratase: sdaAA (ECTR2_2382), sdaAB (ECTR2_2383); threonine dehydratase: ilvA (ECTR2_1292), ilvA (ECTR2_1912).
  3-Phospho-D-glycerate <=> 3-Phosphonooxypyruvate. 3-Phospho-D-glycerate + NAD+ <=> 3-Phosphonooxypyruvate + NADH + H+ (R01513, EC 1.1.1.95). Catalysed by D-3-phosphoglycerate dehydrogenase / 2-oxoglutarate reductase: serA (ECTR2_1564).
  L-Cystathionine <=> L-Cysteine. L-Cystathionine + H2O <=> L-Cysteine + Ammonia + 2-Oxobutanoate (R01001, EC 4.4.1.1). Catalysed by cystathionine gamma-lyase / homocysteine desulfhydrase: ECTR2_394.
  L-Threonine <=> Glycine. L-Threonine <=> Glycine + Acetaldehyde (R00751, EC 4.1.2.48). Catalysed by threonine aldolase: ECTR2_1175.
  Glycine <=> L-2-Amino-3-oxobutanoic acid. Acetyl-CoA + Glycine <=> CoA + L-2-Amino-3-oxobutanoic acid (R00371, EC 2.3.1.29). Catalysed by glycine C-acetyltransferase: ECTR2_504.
  Glycine <=> L-Allothreonine. L-Allothreonine <=> Glycine + Acetaldehyde (R06171, EC 4.1.2.48). Catalysed by threonine aldolase: ECTR2_1175.
  L-Threonine => 2-Oxobutanoate. L-Threonine <=> 2-Oxobutanoate + Ammonia (R00996, EC 4.3.1.19). Catalysed by threonine dehydratase: ilvA.
  L-Serine => L-Tryptophan. L-Serine + Indoleglycerol phosphate <=> L-Tryptophan + D-Glyceraldehyde 3-phosphate + H2O (R02722, EC 4.2.1.20). Catalysed by tryptophan synthase alpha chain: trpA (ECTR2_1230); tryptophan synthase beta chain: trpB (ECTR2_1229).
  D-Glycerate => 2-Phospho-D-glycerate. D-Glycerate + ATP <=> 2-Phospho-D-glycerate + ADP (R08572, EC 2.7.1.165). Catalysed by glycerate 2-kinase: ECTR2_2290, ECTR2_692.
  2-Phospho-D-glycerate <=> 3-Phospho-D-glycerate (R01518, EC 5.4.2.11, 5.4.2.12). Catalysed by 2,3-bisphosphoglycerate-dependent phosphoglycerate mutase: ECTR2_2275, ECTR2_336; 2,3-bisphosphoglycerate-independent phosphoglycerate mutase: gpmI (ECTR2_726).

Name of this pathway: Glycine, serine and threonine metabolism - Staphylococcus aureus subsp. aureus ECT-R 2 (MSSA)
KEGG pathway suc00260
Class: Metabolism > Amino acid metabolism

Modules complete in this genome
  Threonine biosynthesis, aspartate => homoserine => threonine (M00018)
  Betaine biosynthesis, choline => betaine (M00555)
  Glycine cleavage system (M00621)
